Cryptococcus_gattii_wm276_gca_000185945.ASM18594v1-O--164.20841096253662 (zoey-rw/soil_microbe_GEMs): Pyruvate metabolism
Organism: Cryptococcus gattii WM276
6 reactions and 3 genes.
The model file names no subsystems; reactions are grouped by the subsystem or pathway that their identifiers have in BiGG, VMH, KEGG or MetaCyc, so a group may be only a fragment of its pathway.

- H+ + NADH(2-) + pyruvate => (R)-lactate + NAD(1-) in the peroxisome. (R)-Lactate:NAD+ oxidoreductase (1.1.1.28), encoded by ADV19994.
- (S)-malate + NADP(3-) => CO2 + NADPH(4-) + pyruvate in the mitochondrion. (S)-Malate:NADP+ oxidoreductase(oxaloacetate-decarboxylating) (1.1.1.40) (EC 1.1.1.38), encoded by ADV22864.
- CDP(3-) + H+ + phosphonatoenolpyruvate => CTP(4-) + pyruvate in the cytosol. NTP:pyruvate O2-phosphotransferase (2.7.1.40), encoded by ADV21022.
- acetyl phosphate(2-) + H2O => acetate + H+ + phosphate in the cytosol. Acetyl phosphate phosphohydrolase (3.6.1.7), no gene assigned.
- CO2 + phosphonatoenolpyruvate + phosphate => oxaloacetate(2-) + diphosphate(3-) in the cytosol. diphosphate:oxaloacetate carboxy-lyase (transphosphorylating phosphoenolpyruvate-forming)  (4.1.1.38), no gene assigned.
- (S)-lactate <=> (R)-lactate in the cytosol. lactate racemase (5.1.2.1), no gene assigned.

Genes: ADV19994, ADV22864, ADV21022